Halomonas_elongata_Model (EnuhBlaise/Halomonas-elongata-Genome-Scale-Model): Reactions with no subsystem
Organism: Halomonas elongata
16 reactions and 12 genes.

reaction | equation | compartment | EC | gene rule | PMID
Alcohol dehydrogenase (propanol) | NAD+ + 1-Propanol <-> H+ + NADH + Propanal | cytosol | 1.1.1.202 | fig_6666666_879901_peg_1223 | -
4 carboxymuconolactone decarboxylase | 4-Carboxymuconolactone -> CO2 + H+ + 5-Oxo-4,5-dihydrofuran-2-acetate | cytosol | 4.1.1.44 | - | -
CYSS2 | O-Acetyl-L-serine + Thiosulfate -> Acetate + S-Sulfo-L-cysteine | cytosol | 2.5.1.47 | fig_6666666_879901_peg_2445 | -
3 hydroxyacyl CoA dehydratase  3 hydroxydodecanoyl CoA | (S)-3-Hydroxydodecanoyl-CoA <-> H2O + Trans Dodec 2 enoyl CoA | cytosol | - | fig_6666666_879901_peg_3259 | -
Flavodoxin reductase (NADPH) | H+ + NADPH + Flavodoxin (oxidized) - obsolete -> NADP+ + Flavodoxin (reduced) - obsolete | cytosol | 1.19.1.1, 1.19.1. | fig_6666666_879901_peg_152 or fig_6666666_879901_peg_2993 or fig_6666666_879901_peg_3037 | -
Glutaredoxin reductase | Glutaredoxin (oxidized) + 2 Reduced glutathione -> Glutaredoxin (reduced) + Oxidized glutathione | cytosol | 1.8.4.2 | fig_6666666_879901_peg_1107 or fig_6666666_879901_peg_2886 | -
Glutathione peroxidase | Oxidized glutathione + 2 H2O <-> 2 Reduced glutathione + Hydrogen peroxide | extracellular space | - | fig_6666666_879901_peg_1392 | -
3-ketoacyl-CoA thiolase | 3-Oxohexanoyl-CoA + CoA -> Acetyl-CoA + Butanoyl-CoA | cytosol | 2.3.1.9 | fig_6666666_879901_peg_1830 or fig_6666666_879901_peg_2360 | -
Hydroxymethylglutaryl CoA synthase (ir) | Acetoacetyl-CoA + Acetyl-CoA + H2O -> CoA + H+ + Hydroxymethylglutaryl CoA C27H39N7O20P3S | cytosol | 2.3.3.10 | - | -
3-ketoacyl-CoA thiolase | 3-Oxooctanoyl-CoA + CoA -> Acetyl-CoA + Hexanoyl-CoA (n-C6:0CoA) | cytosol | 2.3.1.9 | fig_6666666_879901_peg_2360 | -
3-ketoacyl-CoA thiolase | 3-Oxodecanoyl-CoA + CoA -> Acetyl-CoA + Octanoyl-CoA (n-C8:0CoA) | cytosol | 2.3.1.9 | fig_6666666_879901_peg_2360 | -
3-ketoacyl-CoA thiolase | 3-Oxododecanoyl-CoA + CoA -> Acetyl-CoA + Decanoyl-CoA (n-C10:0CoA) | cytosol | 2.3.1.9 | fig_6666666_879901_peg_2360 | -
3-ketoacyl-CoA thiolase | 3-Oxotetradecanoyl-CoA + CoA -> Acetyl-CoA + Dodecanoyl-CoA (n-C12:0CoA) | cytosol | 2.3.1.9 | fig_6666666_879901_peg_2360 | -
3-ketoacyl-CoA thiolase | 3-Oxohexadecanoyl-CoA + CoA -> Acetyl-CoA + Tetradecanoyl-CoA (n-C14:0CoA) | cytosol | 2.3.1.9 | fig_6666666_879901_peg_2360 | -
Succinyldiaminopimelate transaminase | L-Glutamate + N-Succinyl-2-L-amino-6-oxoheptanedioate -> 2-Oxoglutarate + N-Succinyl-LL-2,6-diaminoheptanedioate | cytosol | 2.6.1.17 | fig_6666666_879901_peg_1385 | -
Biomass reaction | 0.000215957 10-Formyltetrahydrofolate + 0.497466 L-Alanine + 0.000215957 S-Adenosyl-L-methionine + 0.286451 L-Arginine + 0.233442 L-Asparagine + 0.233442 L-Aspartate + 52.4155 ATP + 0.00504062 Calcium + 0.00504062 Chloride + 0.000557809 CoA + 9.68419e-05 Co2+ + 0.129292 CTP + 0.000686609 Cu2+ + 0.0886878 L-Cysteine + 0.0253397 DATP + 0.0261638 DCTP + 0.0261638 DGTP + 0.0253397 DTTP + 0.000215957 FAD + 0.00650293 Fe2+ + 0.00756142 Fe3+ + 0.254849 L-Glutamine + 0.254849 L-Glutamate + 0.59329 Glycine + 0.208303 GTP + 47.0666 H2O + 0.0917461 L-Histidine + 0.281354 L-Isoleucine + 0.189029 Potassium + 0.436303 L-Leucine + 0.332324 L-Lysine + 0.148832 L-Methionine + 0.00840103 Magnesium + 0.000215957 5,10-Methylenetetrahydrofolate + 0.000669178 Mn2+ + 9.68419e-05 Menaquinol 8 + 0.00177318 NAD+ + 0.000432883 NADP+ + 0.179414 L-Phenylalanine + 0.214074 L-Proline + 0.000215957 Pyridoxal 5'-phosphate + 0.000215957 Riboflavin + 0.208977 L-Serine + 0.004201 Sulfate + 0.000215957 5,6,7,8-Tetrahydrofolate + 0.000215957 Thiamine diphosphate + 0.245675 L-Threonine + 0.0550478 L-Tryptophan + 0.133541 L-Tyrosine + 0.0968419 Undecaprenyl-diphospho-N-acetylmuramoyl-(N-acetylglucosamine)-L-ala-D-glu-meso-2,6-diaminopimeloyl-D-ala-D-ala + 0.139553 UTP + 0.409798 L-Valine + 0.000330231 Zinc -> 52.2462 ADP + 52.2462 H+ + 52.242 Phosphate + 0.749462 Diphosphate | cytosol | - | - | -

Genes: fig_6666666_879901_peg_1223, fig_6666666_879901_peg_2445, fig_6666666_879901_peg_3259, fig_6666666_879901_peg_152, fig_6666666_879901_peg_2993, fig_6666666_879901_peg_3037, fig_6666666_879901_peg_1107, fig_6666666_879901_peg_2886, fig_6666666_879901_peg_1392, fig_6666666_879901_peg_1830, fig_6666666_879901_peg_2360, fig_6666666_879901_peg_1385